SRR9275128.asm1 (Gibbons-Lab/2021_microbiome_course_data): Glyoxylate and dicarboxylate metabolism
Organism: an organism or community that the file does not name
3 reactions and 5 genes.
The model file names no subsystems; reactions are grouped by the subsystem or pathway that their identifiers have in BiGG, VMH, KEGG or MetaCyc, so a group may be only a fragment of its pathway.

- 4 Hydroxy 2 oxoglutarate ⇌ Glyoxylate + Pyruvate in the cytosol. 2-dehydro-3-deoxy-phosphogluconate aldolase (EC 4.1.3.16, 4.1.3.42), encoded by k141_92_32. Rhea 18169, 18170; KEGG R00470; MetaNetX MNXR97219.
- Glyoxylate + H2O + NAD+ → 2 H+ + NADH + Oxalate in the cytosol. Glyoxylate oxidase, encoded by k141_96_5. MetaNetX MNXR100304.
- (R)-3-Hydroxybutyryl-CoA ⇌ Crotonoyl-CoA + H2O in the cytosol. (3R)-3-Hydroxybutanoyl-CoA hydro-lyase (EC 4.2.1.55), encoded by k141_131_60 or k141_14_58 or k141_39_59. MetaNetX MNXR94890.

Genes: k141_92_32, k141_96_5, k141_131_60, k141_14_58, k141_39_59